Purine metabolism in Sphingobium chlorophenolicum L-1
Subsystem of KBase model GCF_000147835.2, a genome-scale metabolic model of Sphingobium chlorophenolicum L-1. It holds 36 reactions and 32 genes.
The model file names no subsystems; reactions are grouped by the subsystem or pathway that their identifiers have in BiGG, VMH, KEGG or MetaCyc, so a group may be only a fragment of its pathway.

1. hypoxanthine:NAD+ oxidoreductase (rxn01297_c0), EC 1.17.1.4
   H2O + NAD + HYXN <-> NADH + H+ + XAN  (cytosol)
   Genes: SPHCH_RS10055

2. xanthine:NAD+ oxidoreductase (rxn01522_c0), EC 1.1.1.204, 1.17.1.4
   H2O + NAD + XAN -> NADH + H+ + Urate  (cytosol)
   Genes: SPHCH_RS10055

3. guanosine-3',5'-bis(diphosphate) 3'-diphosphohydrolase (rxn00242_c0), EC 3.1.7.2
   H2O + Guanosine 3',5'-bis(diphosphate) -> PPi + GDP  (cytosol)
   Genes: SPHCH_RS13975

4. ATP:AMP phosphotransferase (rxn00097_c0), EC 2.7.4.3
   ATP + AMP + H+ <-> 2 ADP  (cytosol)
   Genes: SPHCH_RS09095

5. AMP phosphoribohydrolase (rxn00131_c0), EC 3.2.2.4
   H2O + AMP <-> ribose-5-phosphate + Adenine  (cytosol)
   Genes: SPHCH_RS03705

6. AMP:diphosphate phospho-D-ribosyltransferase (rxn00139_c0), EC 2.4.2.7, 2.4.2.8
   PRPP + Adenine -> PPi + AMP + H+  (cytosol)
   Genes: SPHCH_RS13390

7. 1-(5-Phospho-D-ribosyl)-5-amino-4-imidazolecarboxylate carboxy-lyase (rxn02938_c0), EC 4.1.1.21
   H+ + 5'-Phosphoribosyl-4-carboxy-5-aminoimidazole -> CO2 + AIR  (cytosol)
   Genes: (SPHCH_RS05700 and SPHCH_RS05705) or SPHCH_RS05700 or SPHCH_RS05705

8. 2-(Formamido)-N1-(5-phosphoribosyl)acetamidine cyclo-ligase (ADP-forming) (rxn02937_c0), EC 6.3.3.1
   ATP + 5'-Phosphoribosylformylglycinamidine <-> ADP + Phosphate + H+ + AIR  (cytosol)
   Genes: SPHCH_RS14085

9. rxn04457 (rxn04457_c0)
   5-Hydroxy-2-oxo-4-ureido-2,5-dihydro-1H-imidazole-5-carboxylate -> CO2 + (R)-Allantoin  (cytosol)

10. 5-phosphoribosylamine:diphosphate phospho-alpha-D-ribosyltransferase (glutamate-amidating) (rxn00790_c0), EC 2.4.2.14
   H2O + L-Glutamine + PRPP -> PPi + L-Glutamate + H+ + 5-Phosphoribosylamine  (cytosol)
   Genes: SPHCH_RS04060

11. 5-Phospho-D-ribosylamine:glycine ligase (ADP-forming) (rxn02895_c0), EC 6.3.4.13
   ATP + Glycine + 5-Phosphoribosylamine -> ADP + Phosphate + H+ + GAR  (cytosol)
   Genes: SPHCH_RS10485

12. 10-Formyltetrahydrofolate:5'-phosphoribosylglycinamide formyltransferase (rxn03004_c0), EC 2.1.2.2
   10-Formyltetrahydrofolate + GAR <-> H+ + Tetrahydrofolate + N-Formyl-GAR  (cytosol)
   Genes: SPHCH_RS14080

13. 10-Formyltetrahydrofolate:5'-phosphoribosyl-5-amino-4-imidazolecarboxamide formyltransferase (rxn03137_c0), EC 2.1.2.3
   10-Formyltetrahydrofolate + AICAR <-> Tetrahydrofolate + FAICAR  (cytosol)
   Genes: SPHCH_RS11635

14. IMP 1,2-hydrolase (decyclizing) (rxn00832_c0), EC 2.1.2.3, 3.5.4.10
   H2O + IMP <-> FAICAR  (cytosol)
   Genes: SPHCH_RS11635

15. 5'-Phosphoribosylformylglycinamide:L-glutamine amido-ligase (ADP-forming) (rxn03084_c0), EC 6.3.5.3
   H2O + ATP + L-Glutamine + N-Formyl-GAR -> ADP + Phosphate + L-Glutamate + H+ + 5'-Phosphoribosylformylglycinamidine  (cytosol)
   Genes: SPHCH_RS01965 and SPHCH_RS06620 and SPHCH_RS01970

16. ATP:GDP phosphotransferase (rxn00237_c0), EC 2.7.4.6
   ATP + GDP <-> ADP + GTP  (cytosol)
   Genes: SPHCH_RS07955

17. IMP:L-aspartate ligase (GDP-forming) (rxn00838_c0), EC 6.3.4.4
   GTP + L-Aspartate + IMP -> Phosphate + GDP + 2 H+ + Adenylosuccinate  (cytosol)
   Genes: SPHCH_RS20250 and SPHCH_RS09890

18. N6-(1,2-dicarboxyethyl)AMP AMP-lyase (fumarate-forming) (rxn00800_c0), EC 4.3.2.2
   Adenylosuccinate <-> AMP + Fumarate  (cytosol)
   Genes: SPHCH_RS06095

19. 1-(5'-Phosphoribosyl)-5-amino-4-(N-succinocarboxamide)-imidazole AMP-lyase (rxn03136_c0), EC 4.3.2.2
   SAICAR <-> H+ + Fumarate + AICAR  (cytosol)
   Genes: SPHCH_RS06095

20. ATP:(d)GMP phosphotransferase (rxn01509_c0), EC 2.7.4.12, 2.7.4.8
   ATP + H+ + dGMP <-> ADP + dGDP  (cytosol)
   Genes: SPHCH_RS01555

21. ATP:dGDP phosphotransferase (rxn01353_c0), EC 2.7.4.6
   ATP + dGDP <-> ADP + dGTP  (cytosol)
   Genes: SPHCH_RS07955

22. dGTP triphosphohydrolase (rxn01352_c0), EC 3.1.5.1
   H2O + dGTP <-> Deoxyguanosine + Triphosphate  (cytosol)
   Genes: SPHCH_RS15895 and SPHCH_RS07135

23. 1-(5-Phosphoribosyl)-5-amino-4-carboxyimidazole:L-aspartate ligase (ADP-forming) (rxn03147_c0), EC 6.3.2.6
   ATP + L-Aspartate + 5'-Phosphoribosyl-4-carboxy-5-aminoimidazole -> ADP + Phosphate + H+ + SAICAR  (cytosol)
   Genes: SPHCH_RS01980

24. ATP:IDP phosphotransferase (rxn00515_c0), EC 2.7.4.6
   ATP + IDP <-> ADP + ITP  (cytosol)
   Genes: SPHCH_RS07955

25. ADPribose ribophosphohydrolase (rxn00775_c0), EC 3.6.1.-, 3.6.1.13, 3.6.1.21
   H2O + ADPribose -> AMP + 2 H+ + ribose-5-phosphate  (cytosol)
   Genes: SPHCH_RS08370

26. 2'-Deoxyadenosine 5'-diphosphate:oxidized-thioredoxin 2'-oxidoreductase (rxn05231_c0), EC 1.17.4.1
   ADP + trdrd -> H2O + dADP + trdox  (cytosol)
   Genes: SPHCH_RS15865 or SPHCH_RS15855

27. ATP:dAMP phosphotransferase (rxn01127_c0), EC 2.7.4.11, 2.7.4.3
   ATP + H+ + dAMP <-> ADP + dADP  (cytosol)
   Genes: SPHCH_RS09095

28. ATP:dADP phosphotransferase (rxn00839_c0), EC 2.7.4.6
   ATP + dADP <-> ADP + dATP  (cytosol)
   Genes: SPHCH_RS07955

29. ATP:sulfate adenylyltransferase (rxn00379_c0), EC 2.7.7.4
   ATP + Sulfate <-> PPi + APS  (cytosol)
   Genes: SPHCH_RS16800 or SPHCH_RS16795

30. ATP:adenylylsulfate 3'-phosphotransferase (rxn00361_c0), EC 2.7.1.25
   ATP + APS <-> ADP + 3-phosphoadenylylsulfate + H+  (cytosol)
   Genes: SPHCH_RS16795

31. ATP:GTP 3'-diphosphotransferase (rxn00303_c0), EC 2.7.6.5
   ATP + GTP <-> AMP + 2 H+ + Guanosine 5'-triphosphate,3'-diphosphate  (cytosol)
   Genes: SPHCH_RS13975

32. ATP diphosphate-lyase (cyclizing; 3',5'-cyclic-AMP-forming) (rxn00065_c0), EC 4.6.1.1
   ATP -> PPi + H+ + cAMP  (cytosol)
   Genes: SPHCH_RS18740 or SPHCH_RS18740

33. IMP:NAD+ oxidoreductase (rxn00834_c0), EC 1.1.1.205
   H2O + NAD + IMP <-> NADH + H+ + XMP  (cytosol)
   Genes: SPHCH_RS08005 and SPHCH_RS11500

34. Xanthosine-5'-phosphate:L-glutamine amido-ligase (AMP-forming) (rxn00917_c0), EC 6.3.5.2
   H2O + ATP + L-Glutamine + XMP -> PPi + AMP + L-Glutamate + 3 H+ + GMP  (cytosol)
   Genes: SPHCH_RS09440

35. ATP:GMP phosphotransferase (rxn00239_c0), EC 2.7.4.8
   ATP + H+ + GMP <-> ADP + GDP  (cytosol)
   Genes: SPHCH_RS01555

36. 2'-Deoxyguanosine 5'-diphosphate:oxidized-thioredoxin 2'-oxidoreductase (rxn05233_c0), EC 1.17.4.1
   GDP + trdrd -> H2O + dGDP + trdox  (cytosol)
   Genes: SPHCH_RS15865 or SPHCH_RS15855